One subsystem of 28037.232 (emmamglass/Bacterial_Pathogens_GENRE_Database), a genome-scale metabolic model of Streptococcus mitis: 27 reactions and 25 genes.
The model file names no subsystems; reactions are grouped by the subsystem or pathway that their identifiers have in BiGG, VMH, KEGG or MetaCyc, so a group may be only a fragment of its pathway.
The model names genes by KEGG entries, such as stra:ATM98_02230. These are probably homologs, not this organism's own genes.

reaction | equation | compartment | EC | gene rule | PMID
3-Mercaptolactate:NAD+ oxidoreductase | 3-Mercaptolactate + NAD ⇌ Mercaptopyruvate + NADH + H+ | cytosol | 1.1.1.27 | stra:ATM98_02230 | -
3-Mercaptopyruvate:cyanide sulfurtransferase | Sulfite + Mercaptopyruvate ⇌ Pyruvate + H2S2O3 | cytosol | 2.8.1.2 | frc:KX01_414 | -
L-Cystine L-Cysteine-Lyase (Deaminating) | L-Cystine + H2O ⇌ Thiocysteine + NH3 + Pyruvate | cytosol | 4.4.1.1, 4.4.1.8 | smb:smi_1507 | -
L-Serine hydro-lyase (deaminating) | L-Serine ⇌ Dehydroalanine + H2O | cytosol | 4.3.1.17 | std:SPPN_01055 or spn:SP_0106 | -
Homoserine O-Succinyltransferase | L-Homoserine + Succinyl-CoA → CoA + O-Succinyl-L-homoserine | cytosol | 2.3.1.46 | sgw:D7D53_01520 | -
METBALT-RXN | O-Succinyl-L-homoserine + H2O → NH3 + Succinate + H+ + 2-Oxobutyrate | cytosol | 2.5.1.48, 4.3.1.- | spd:SPD_1353 | -
O-Succinylhomoserine (Thiol)-Lyase | L-Cysteine + O-Succinyl-L-homoserine → Succinate + H+ + (2R)-2-azaniumyl-4-{[(2R)-2-azaniumyl-2-carboxylatoethyl]sulfanyl}butanoate | cytosol | 2.5.1.48, 4.2.99.9 | spd:SPD_1353 | -
Beta-cystathionase | (2R)-2-azaniumyl-4-{[(2R)-2-azaniumyl-2-carboxylatoethyl]sulfanyl}butanoate + H2O → NH3 + Pyruvate + Homocysteine | cytosol | 4.4.1.8 | smb:smi_1507 | -
5-Methyltetrahydrofolate:L-homocysteine S-methyltransferase | Homocysteine + 5-Methyltetrahydrofolate ⇌ L-Methionine + Tetrahydrofolate | cytosol | 2.1.1.13 | daa:AKL17_2636 | -
Methionine Adenosyltransferase | H2O + ATP + L-Methionine → Phosphate + PPi + S-Adenosyl-L-methionine + H+ | cytosol | 2.5.1.6 | ski:D7D50_07025 | -
DNA (cytosine-5-)-methyltransferase | DNA cytosine + S-Adenosyl-L-methionine ⇌ DNA 5-methylcytosine + S-Adenosyl-homocysteine + H+ | cytosol | 2.1.1.37 | smb:smi_0787 or sgo:SGO_0643 or snd:MYY_0063 or dsw:QR90_05065 | -
S-Adenosyl-L-homocysteine homocysteinylribohydrolase | H2O + S-Adenosyl-homocysteine ⇌ S-Ribosylhomocysteine + Adenine | cytosol | 3.2.2.9 | bfm:BP422_16595 or sjj:SPJ_0932 | -
5'-methylthioadenosine nucleosidase | H2O + 5-Methylthioadenosine ⇌ 5-Methylthio-D-ribose + Adenine | cytosol | 3.2.2.16, 3.2.2.9 | bfm:BP422_16595 or sjj:SPJ_0932 | -
S-(5-deoxy-D-ribos-5-yl)-L-homocysteine homocysteine-lyase[(4S)-4,5-dihydroxypentan-2,3-dione-forming] | S-Ribosylhomocysteine → N-(3-Oxododecanoyl)homoserine lactone + Homocysteine | cytosol | 4.4.1.21 | smb:smi_1763 | -
5-Methyltetrahydropteroyltriglutamate---Homocysteine S-Methyltransferase | Homocysteine + 5-Methyltetrahydropteroyltri-L-glutamate → L-Methionine + Tetrahydropteroyltri-L-glutamate | cytosol | 2.1.1.14 | sgw:D7D53_01155 | -
L-methionine:oxidized-thioredoxin S-oxidoreductase | H2O + L-Methionine + trdox ⇌ L-Methionine S-oxide + trdrd | cytosol | 1.8.4.13, 1.8.4.14 | smb:smi_0912 | -
2-keto-4-methylthiobutyrate transamination | 4-methylthio 2-oxobutyrate + L-Glutamate ⇌ 2-Oxoglutarate + L-Methionine | cytosol | 2.6.1.5, 2.6.1.57 | mdv:C5Q96_00430 | -
S-Adenosyl-L-Homocysteine Hydrolase | H2O + S-Adenosyl-homocysteine ⇌ Homocysteine + Adenosine | cytosol | 3.3.1.1 | - | -
Acetyl-CoA:L-homoserine O-acetyltransferase | Acetyl-CoA + L-Homoserine → CoA + O-Acetyl-L-homoserine | cytosol | 2.3.1.31 | sgw:D7D53_01520 | -
O-Acetyl-L-Homoserine:Hydrogen Sulfide S-(3-Amino-3-Carboxypropyl)Transferase | O-Acetyl-L-homoserine + H2S → Acetate + Homocysteine | cytosol | 2.5.1.49, 4.2.99.10 | sor:SOR_0849 or aqt:FN924_14105 | -
O-Acetyl-L-Homoserine Succinate-Lyase (Adding Cysteine) | L-Cysteine + O-Acetyl-L-homoserine → Acetate + H+ + Cystathionine | cytosol | 2.5.1.48 | spd:SPD_1353 | -
Serine Acetyltransferase | Acetyl-CoA + L-Serine ⇌ CoA + O-Acetyl-L-serine | cytosol | 2.3.1.30 | sni:INV104_04910 or mpl:Mpal_1220 | -
Cysteine Synthase | H2S + O-Acetyl-L-serine → Acetate + L-Cysteine | cytosol | 2.5.1.47, 2.5.1.65 | smb:smi_2060 | -
L-Cysteine Hydrogen-Sulfide-Lyase (Deaminating; Pyruvate-Forming) | H2O + L-Cysteine → NH3 + Pyruvate + H+ + H2S | cytosol | 4.1.99.1, 4.4.1.1, 4.4.1.28 | smb:smi_1507 | -
L-Cysteine:Nad+ Oxidoreductase | NAD + 2 L-Cysteine ⇌ NADH + H+ + L-Cystine | cytosol | 1.8.1.6 | - | -
Putrescine Aminopropyltransferase | S-Adenosylmethioninamine + Putrescine ⇌ H+ + 5-Methylthioadenosine + Spermidine | cytosol | 2.5.1.16 | spn:SP_0918 | -
S-Adenosylmethioninamine:Spermidine 3-Aminopropyltransferase | Spermine + H+ + 5-Methylthioadenosine ⇌ Spermidine + S-Adenosylmethioninamine | cytosol | 2.5.1.16, 2.5.1.22 | spn:SP_0918 | -

Subsystem: Cysteine and methionine metabolism